Arginine and Proline Metabolism in an organism or community that the file does not name
Subsystem of iEco1335_W3110 (laurashub/BMI206IndividualProject), a genome-scale metabolic model of an organism or community that the file does not name. It holds 44 reactions and 42 genes.

1. acetylornithine deacetylase, EC 3.5.1.16
   N2-Acetyl-L-ornithine + H2O → Acetate + Ornithine  (cytosol)
   Genes: ECK3948

2. ornithine carbamoyltransferase, EC 2.1.3.3
   Carbamoyl phosphate + Ornithine ⇌ L-Citrulline + H+ + Phosphate  (cytosol)
   Genes: (ECK4247) or (ECK0274)

3. argininosuccinate synthase, EC 6.3.4.5
   L-Aspartate + ATP + L-Citrulline → AMP + N(omega)-(L-Arginino)succinate + H+ + Diphosphate  (cytosol)
   Genes: ECK3161

4. argininosuccinate lyase, EC 4.3.2.1
   N(omega)-(L-Arginino)succinate ⇌ L-Arginine + Fumarate  (cytosol)
   Genes: ECK3951

5. arginine decarboxylase, EC 4.1.1.19
   L-Arginine + H+ → Agmatine + CO2  (cytosol)
   Genes: ECK4110

6. agmatinase, EC 3.5.3.11
   Agmatine + H2O → Putrescine + Urea  (cytosol)
   Genes: ECK2932

7. Putrescine Transaminase, EC 2.6.1.29
   2-Oxoglutarate + Putrescine → 4-Aminobutanal + L-Glutamate  (cytosol)
   Genes: ECK3063

8. Aminobutyraldehyde dehydrogenase, EC 1.2.1.19
   4-Aminobutanal + H2O + NAD+ → 4-Aminobutanoate + 2 H+ + NADH  (cytosol)
   Genes: ECK1438

9. 4-aminobutyrate transaminase, EC 2.6.1.19
   4-Aminobutanoate + 2-Oxoglutarate → L-Glutamate + Succinic semialdehyde  (cytosol)
   Genes: (ECK2656) or (ECK1297)

10. N-acetylglutamate synthase, EC 2.3.1.1
   Acetyl-CoA + L-Glutamate → N-Acetyl-L-glutamate + CoA + H+  (cytosol)
   Genes: ECK2814

11. acetylglutamate kinase, EC 2.7.2.8
   N-Acetyl-L-glutamate + ATP → N-Acetyl-L-glutamyl 5-phosphate + ADP  (cytosol)
   Genes: ECK3950

12. N-acetyl-g-glutamyl-phosphate reductase, EC 1.2.1.38
   N-Acetyl-L-glutamate 5-semialdehyde + NADP+ + Phosphate ⇌ N-Acetyl-L-glutamyl 5-phosphate + H+ + NADPH  (cytosol)
   Genes: ECK3949

13. acetylornithine transaminase, EC 2.6.1.11
   N2-Acetyl-L-ornithine + 2-Oxoglutarate ⇌ N-Acetyl-L-glutamate 5-semialdehyde + L-Glutamate  (cytosol)
   Genes: (ECK3347) or (ECK1746)

14. N-acetylornithine deacetylase
   N-Acetyl-L-glutamate 5-semialdehyde + H2O → Acetate + L-Glutamate 5-semialdehyde  (cytosol)
   Genes: ECK3948

15. L-glutamate 5-semialdehyde dehydratase (spontaneous)
   L-Glutamate 5-semialdehyde → 1-Pyrroline-5-carboxylate + H2O + H+  (cytosol)
   Genes: none (spontaneous)

16. 1-pyrroline-5-carboxylate dehydrogenase, EC 1.5.1.12
   1-Pyrroline-5-carboxylate + 2 H2O + NAD+ → L-Glutamate + H+ + NADH  (cytosol)
   Genes: ECK1005

17. glutamate 5-kinase, EC 2.7.2.11
   ATP + L-Glutamate → ADP + L-Glutamate 5-phosphate  (cytosol)
   Genes: ECK0243

18. glutamate-5-semialdehyde dehydrogenase, EC 1.2.1.41
   L-Glutamate 5-phosphate + H+ + NADPH → L-Glutamate 5-semialdehyde + NADP+ + Phosphate  (cytosol)
   Genes: ECK0244

19. 2-keto-4-methylthiobutyrate transamination
   2-keto-4-methylthiobutyrate + L-Glutamate → 2-Oxoglutarate + L-Methionine  (cytosol)
   Genes: NONE

20. Succinylornithine transaminase
   2-Oxoglutarate + N2-Succinyl-L-ornithine → L-Glutamate + N2-Succinyl-L-glutamate 5-semialdehyde  (cytosol)
   Genes: ECK1746

21. Succinylglutamic semialdehyde dehydrogenase
   H2O + NAD+ + N2-Succinyl-L-glutamate 5-semialdehyde → 2 H+ + NADH + N2-Succinyl-L-glutamate  (cytosol)
   Genes: ECK1744

22. Succinylglutamate desuccinylase
   H2O + N2-Succinyl-L-glutamate → L-Glutamate + Succinate  (cytosol)
   Genes: ECK1742

23. pyrroline-5-carboxylate reductase, EC 1.5.1.2
   1-Pyrroline-5-carboxylate + 2 H+ + NADPH → NADP+ + L-Proline  (cytosol)
   Genes: ECK0381

24. Proline dehydrogenase, EC 1.5.99.8
   FAD + L-Proline → 1-Pyrroline-5-carboxylate + FADH2 + H+  (cytosol)
   Genes: ECK1005

25. succinate-semialdehyde dehydrogenase (NAD), EC 1.2.1.24
   H2O + NAD+ + Succinic semialdehyde → 2 H+ + NADH + Succinate  (cytosol)
   Genes: ECK1518

26. succinate-semialdehyde dehydrogenase (NADP), EC 1.2.1.16
   H2O + NADP+ + Succinic semialdehyde → 2 H+ + NADPH + Succinate  (cytosol)
   Genes: (ECK2655) or (ECK1518)

27. spermidine synthase, EC 2.5.1.16
   S-Adenosylmethioninamine + Putrescine → 5-Methylthioadenosine + H+ + Spermidine  (cytosol)
   Genes: ECK0120

28. methylthioadenosine nucleosidase, EC 3.2.2.16
   5-Methylthioadenosine + H2O → 5-Methylthio-D-ribose + Adenine  (cytosol)
   Genes: ECK0158

29. 5-methylthioribose kinase, EC 2.7.1.100
   5-Methylthio-D-ribose + ATP → 5-Methylthio-5-deoxy-D-ribose 1-phosphate + ADP + H+  (cytosol)
   Genes: NONE

30. 5-methylthioribose-1-phosphate isomerase, EC 5.3.1.23
   5-Methylthio-5-deoxy-D-ribose 1-phosphate ⇌ 5-Methylthio-5-deoxy-D-ribulose 1-phosphate  (cytosol)
   Genes: NONE

31. 5-Methylthio-5-deoxy-D-ribulose 1-phosphate dehydratase
   5-Methylthio-5-deoxy-D-ribulose 1-phosphate → 2,3-diketo-5-methylthio-1-phosphopentane + H2O  (cytosol)
   Genes: NONE

32. 2,3-diketo-5-methylthio-1-phosphopentane degradation reaction
   2,3-diketo-5-methylthio-1-phosphopentane + H2O + O2 → 2-keto-4-methylthiobutyrate + Formate + 2 H+ + Phosphate  (cytosol)
   Genes: NONE

33. 2,3-diketo-5-methylthio-1-phosphopentane degradation reaction
   2,3-diketo-5-methylthio-1-phosphopentane + 3 H2O + 2 NAD+ → 2-keto-4-methylthiobutyrate + Formate + 4 H+ + 2 NADH + Phosphate  (cytosol)
   Genes: NONE

34. Glutathionylspermidine synthetase, EC 6.3.1.8
   ATP + Reduced glutathione + Spermidine → ADP + Glutathionylspermidine + H+ + Phosphate  (cytosol)
   Genes: (ECK2982) or (ECK2997)

35. Glutathionylspermidine amidase, EC 3.5.1.78
   Glutathionylspermidine + H2O → Reduced glutathione + Spermidine  (cytosol)
   Genes: ECK2982

36. Spermidine acetyltransferase, EC 2.3.1.57
   Acetyl-CoA + Spermidine → CoA + H+ + N1-Acetylspermidine  (cytosol)
   Genes: ECK1579

37. Spermidine acetyltransferase (N8), EC 2.3.1.57
   Acetyl-CoA + Spermidine → CoA + H+ + N8-Acetylspermidine  (cytosol)
   Genes: ECK1579

38. Arginine succinyltransferase, EC 2.3.1.109
   L-Arginine + Succinyl-CoA → CoA + H+ + N2-Succinyl-L-arginine  (cytosol)
   Genes: ECK1745

39. Succinylarginine dihydrolase, EC 2.6.1.69
   2 H2O + 2 H+ + N2-Succinyl-L-arginine → CO2 + 2 Ammonium + N2-Succinyl-L-ornithine  (cytosol)
   Genes: ECK1743

40. Ornithine Decarboxylase, EC 4.1.1.17
   H+ + Ornithine → CO2 + Putrescine  (cytosol)
   Genes: (ECK2960) or (ECK0681)

41. adenosylmethionine decarboxylase, EC 4.1.1.50
   S-Adenosyl-L-methionine + H+ → S-Adenosylmethioninamine + CO2  (cytosol)
   Genes: ECK0119

42. aminopeptidase (pro-gly), EC 3.4.11.2
   H2O + L-Prolinylglycine → Glycine + L-Proline  (cytosol)
   Genes: (ECK4253) or (ECK0238) or (ECK0923) or (ECK2520)

43. arginine decarboxylase, EC 4.1.1.19
   L-Arginine + H+ → Agmatine + CO2  (periplasm)
   Genes: ECK2933

44. carbamoyl-phosphate synthase (glutamine-hydrolysing), EC 6.3.5.5
   2 ATP + L-Glutamine + H2O + Bicarbonate → 2 ADP + Carbamoyl phosphate + L-Glutamate + 2 H+ + Phosphate  (cytosol)
   Genes: ECK0033 and ECK0034